Gut microbiome atlas model msp_0171: Chloroalkane and chloroalkene degradation
Organism: Blautia hansenii (metagenomic species pangenome msp_0171)
8 reactions.
The model file names no subsystems; reactions are grouped by the subsystem or pathway that their identifiers have in BiGG, VMH, KEGG or MetaCyc, so a group may be only a fragment of its pathway.

1. 1,2-Dichloroethane halidohydrolase (rxn03596), EC 3.8.1.5
   H2O + Dutch liquid <=> H+ + Cl- + 2-Chloroethanol  (cytosol)

2. trans-1,3-Dichloropropene chlorohydrolase (rxn03668), EC 3.8.1.5
   H2O + trans-1,3-Dichloropropene <=> H+ + Cl- + trans-3-Chloro-2-propene-1-ol  (cytosol)

3. cis-1,3-Dichloropropene chlorohydrolase (rxn03669), EC 3.8.1.5
   H2O + cis-1,3-Dichloropropene <=> H+ + Cl- + cis-3-Chloro-2-propene-1-ol  (cytosol)

4. cis-3-Chloro-2-propene-1-ol:NAD+ oxidoreductase (rxn14089), EC 1.1.1.1
   NAD + cis-3-Chloro-2-propene-1-ol <=> NADH + H+ + cis-3-Chloroallyl aldehyde  (cytosol)

5. rxn06890, EC 1.2.1.3
   H2O + cis-3-Chloroallyl aldehyde => 3 H+ + cis-3-Chloroacrylic acid  (cytosol)

6. trans-3-Chloro-2-propene-1-ol:NAD+ oxidoreductase (rxn14054), EC 1.1.1.1
   NAD + trans-3-Chloro-2-propene-1-ol <=> NADH + H+ + 3-Chloroallyl aldehyde  (cytosol)

7. rxn03552, EC 1.2.1.3
   H2O + 3-Chloroallyl aldehyde => 3 H+ + trans-3-Chloroacrylic acid  (cytosol)

8. Chloroacetaldehyde:NAD+ oxidoreductase (rxn03598), EC 1.2.1.3
   H2O + NAD + 2-Chloroethanal => NADH + 2 H+ + Chloroacetic acid  (cytosol)